Eubacterium hallii DSM 3353 (danielan49378-dotcom/spatial-dfba-microbiome): Exchange/demand reaction
Organism: Anaerobutyricum hallii DSM 3353
10 reactions and 115 genes.
The model file names no subsystems; reactions are grouped by the subsystem or pathway that their identifiers have in BiGG, VMH, KEGG or MetaCyc, so a group may be only a fragment of its pathway.

reaction | equation | compartment | EC | gene rule | PMID
Demand for ATP, Cytosolic | ATP-energy + Water → ADP + Proton + Hydrogenphosphate | cytosol | - | - | -
DNA replication | → DNA replication | cytosol | - | (411469.3.peg.1064 and 411469.3.peg.118 and 411469.3.peg.1292 and 411469.3.peg.1868 and 411469.3.peg.2022 and 411469.3.peg.2476 and 411469.3.peg.2739 and 411469.3.peg.2740 and 411469.3.peg.2743 and 411469.3.peg.360 and 411469.3.peg.364 and 411469.3.peg.481 and 411469.3.peg.777 and 411469.3.peg.841 and 411469.3.peg.842) or (411469.3.peg.1625 and 411469.3.peg.1832 and 411469.3.peg.2088 and 411469.3.peg.2710 and 411469.3.peg.2711 and 411469.3.peg.313) or 411469.3.peg.1984 or (411469.3.peg.2064 and 411469.3.peg.2744) or (411469.3.peg.2168 and 411469.3.peg.2293 and 411469.3.peg.524) | -
Protein biosynthesis | → Protein biosynthesis | cytosol | - | 411469.3.peg.103 and 411469.3.peg.104 and 411469.3.peg.1129 and 411469.3.peg.1211 and 411469.3.peg.1222 and 411469.3.peg.1245 and 411469.3.peg.1295 and 411469.3.peg.1530 and 411469.3.peg.1531 and 411469.3.peg.1532 and 411469.3.peg.1533 and 411469.3.peg.1534 and 411469.3.peg.1535 and 411469.3.peg.1536 and 411469.3.peg.1537 and 411469.3.peg.1538 and 411469.3.peg.1539 and 411469.3.peg.1540 and 411469.3.peg.1541 and 411469.3.peg.1542 and 411469.3.peg.1543 and 411469.3.peg.1544 and 411469.3.peg.1545 and 411469.3.peg.1546 and 411469.3.peg.1547 and 411469.3.peg.1548 and 411469.3.peg.1549 and 411469.3.peg.1550 and 411469.3.peg.1626 and 411469.3.peg.1638 and 411469.3.peg.1701 and 411469.3.peg.1802 and 411469.3.peg.1828 and 411469.3.peg.185 and 411469.3.peg.187 and 411469.3.peg.2001 and 411469.3.peg.2005 and 411469.3.peg.2055 and 411469.3.peg.207 and 411469.3.peg.2090 and 411469.3.peg.2167 and 411469.3.peg.2410 and 411469.3.peg.2411 and 411469.3.peg.2477 and 411469.3.peg.2505 and 411469.3.peg.2579 and 411469.3.peg.2615 and 411469.3.peg.2745 and 411469.3.peg.2754 and 411469.3.peg.2834 and 411469.3.peg.300 and 411469.3.peg.312 and 411469.3.peg.314 and 411469.3.peg.331 and 411469.3.peg.341 and 411469.3.peg.342 and 411469.3.peg.343 and 411469.3.peg.470 and 411469.3.peg.486 and 411469.3.peg.557 and 411469.3.peg.558 and 411469.3.peg.559 and 411469.3.peg.560 and 411469.3.peg.562 and 411469.3.peg.566 and 411469.3.peg.567 and 411469.3.peg.632 and 411469.3.peg.633 and 411469.3.peg.665 and 411469.3.peg.703 and 411469.3.peg.704 and 411469.3.peg.812 and 411469.3.peg.854 and 411469.3.peg.914 and 411469.3.peg.982 and 411469.3.peg.986 | -
RNA transcription | → RNA transcription | cytosol | - | 411469.3.peg.1063 and 411469.3.peg.1066 and 411469.3.peg.1146 and 411469.3.peg.117 and 411469.3.peg.2004 and 411469.3.peg.2746 and 411469.3.peg.478 and 411469.3.peg.561 and 411469.3.peg.705 and 411469.3.peg.706 and 411469.3.peg.775 and 411469.3.peg.996 | -
Boundary reactions, cytosol, both ways: 5,6-Dimethylbenzimidazole; Sulfur.
Boundary reactions, cytosol, leaves the system: 5-Deoxyadenosine; 4-Hydroxy-benzyl alcohol; Biotin; Sodium.

Genes: 411469.3.peg.1064, 411469.3.peg.118, 411469.3.peg.1292, 411469.3.peg.1868, 411469.3.peg.2022, 411469.3.peg.2476, 411469.3.peg.2739, 411469.3.peg.2740, 411469.3.peg.2743, 411469.3.peg.360, 411469.3.peg.364, 411469.3.peg.481, 411469.3.peg.777, 411469.3.peg.841, 411469.3.peg.842, 411469.3.peg.1625, 411469.3.peg.1832, 411469.3.peg.2088, 411469.3.peg.2710, 411469.3.peg.2711, 411469.3.peg.313, 411469.3.peg.1984, 411469.3.peg.2064, 411469.3.peg.2744, 411469.3.peg.2168, 411469.3.peg.2293, 411469.3.peg.524, 411469.3.peg.103, 411469.3.peg.104, 411469.3.peg.1129, 411469.3.peg.1211, 411469.3.peg.1222, 411469.3.peg.1245, 411469.3.peg.1295, 411469.3.peg.1530, 411469.3.peg.1531, 411469.3.peg.1532, 411469.3.peg.1533, 411469.3.peg.1534, 411469.3.peg.1535, 411469.3.peg.1536, 411469.3.peg.1537, 411469.3.peg.1538, 411469.3.peg.1539, 411469.3.peg.1540, 411469.3.peg.1541, 411469.3.peg.1542, 411469.3.peg.1543, 411469.3.peg.1544, 411469.3.peg.1545, 411469.3.peg.1546, 411469.3.peg.1547, 411469.3.peg.1548, 411469.3.peg.1549, 411469.3.peg.1550, 411469.3.peg.1626, 411469.3.peg.1638, 411469.3.peg.1701, 411469.3.peg.1802, 411469.3.peg.1828, 411469.3.peg.185, 411469.3.peg.187, 411469.3.peg.2001, 411469.3.peg.2005, 411469.3.peg.2055, 411469.3.peg.207, 411469.3.peg.2090, 411469.3.peg.2167, 411469.3.peg.2410, 411469.3.peg.2411, 411469.3.peg.2477, 411469.3.peg.2505, 411469.3.peg.2579, 411469.3.peg.2615, 411469.3.peg.2745, 411469.3.peg.2754, 411469.3.peg.2834, 411469.3.peg.300, 411469.3.peg.312, 411469.3.peg.314, 411469.3.peg.331, 411469.3.peg.341, 411469.3.peg.342, 411469.3.peg.343, 411469.3.peg.470, 411469.3.peg.486, 411469.3.peg.557, 411469.3.peg.558, 411469.3.peg.559, 411469.3.peg.560, 411469.3.peg.562, 411469.3.peg.566, 411469.3.peg.567, 411469.3.peg.632, 411469.3.peg.633, 411469.3.peg.665, 411469.3.peg.703, 411469.3.peg.704, 411469.3.peg.812, 411469.3.peg.854, 411469.3.peg.914, 411469.3.peg.982, 411469.3.peg.986, 411469.3.peg.1063, 411469.3.peg.1066, 411469.3.peg.1146, 411469.3.peg.117, 411469.3.peg.2004, 411469.3.peg.2746, 411469.3.peg.478, 411469.3.peg.561, 411469.3.peg.705, 411469.3.peg.706, 411469.3.peg.775, 411469.3.peg.996